One subsystem of AGORA2 Escherichia coli P0299483 2, a genome-scale metabolic model of Escherichia coli P0299483 2, version 2.01: 11 reactions and 13 genes.

reaction | equation | compartment | EC | gene rule | PMID
Acetyl Coenzyme A C-Acetyltransferase | 2 Acetyl-CoA ⇌ Acetoacetyl-CoA + CoA | cytosol | 2.3.1.9 | (ECP02994832_RS02000 or ECP02994832_RS09645 or ECP02994832_RS14195) or (ECP02994832_RS02000 or ECP02994832_RS09645 or ECP02994832_RS14195 or ECP02994832_RS06795) | -
anthranilate synthase | chorismate + L-glutamine → anthranilate + L-glutamate + H+ + Pyruvate | cytosol | 4.1.3.27 | 1125649.3.1785_1.peg | -
anthranilate phosphoribosyltransferase | anthranilate + 5-Phospho-alpha-D-ribose 1-diphosphate → Diphosphate + N-(5-Phospho-D-ribosyl)anthranilate | cytosol | 2.4.2.18 | 1125649.3.1784_5.peg | -
phosphoribosylanthranilate isomerase | N-(5-Phospho-D-ribosyl)anthranilate ⇌ 1-(2-Carboxyphenylamino)-1-deoxy-D-ribulose 5-phosphate | cytosol | 5.3.1.24 | 1125649.3.1783_9_6.peg | -
indole-3-glycerol-phosphate synthase | 1-(2-Carboxyphenylamino)-1-deoxy-D-ribulose 5-phosphate + H+ → C-(3-Indolyl)-glycerol 3-phosphate + CO2 + H2O | cytosol | 4.1.1.48 | 1125649.3.1783_9_6.peg | -
tryptophan synthase (indoleglycerol phosphate) | C-(3-Indolyl)-glycerol 3-phosphate + L-serine → Glyceraldehyde 3-phosphate + H2O + L-tryptophan | cytosol | 4.2.1.20 | 1125649.3.1781_10.peg or 1125649.3.1782_11.peg | -
(1S,2R)-1-C-(indol-3-yl)glycerol 3-phosphate | C-(3-Indolyl)-glycerol 3-phosphate ⇌ Glyceraldehyde 3-phosphate + Indole | cytosol | 4.2.1.20 | ECP02994832_RS15045 and ECP02994832_RS15040 | -
tryptophan synthase (indole) | Indole + L-serine → H2O + L-tryptophan | cytosol | 4.2.1.122, 4.2.1.20 | ECP02994832_RS15040 and ECP02994832_RS15045 | -
Tryptophan 2-monooxygenase | O2 + L-tryptophan → CO2 + H2O + Indole-3-acetamide | cytosol | 1.13.12.3 | - | -
Tryptophanase (L-tryptophan) irreversible | H2O + L-tryptophan → Indole + Ammonium + Pyruvate | cytosol | - | - | -
anthranilate synthase 2 | chorismate + Ammonium → anthranilate + H2O + H+ + Pyruvate | cytosol | 4.1.3.27 | ECP02994832_RS15025 and ECP02994832_RS15030 | -

Subsystem: Tryptophan metabolism